One subsystem of Streptococcus pyogenes M1 GAS SEED model (ModelSEED/ProjectNotebooks), a genome-scale metabolic model of Streptococcus pyogenes M1 GAS: 11 reactions and 12 genes.

- H2O + IMP <=> FAICAR in the cytosol. IMP 1,2-hydrolase (decyclizing) (EC 3.5.4.10), encoded by peg.1737.
- 10-Formyltetrahydrofolate + AICAR <=> Tetrahydrofolate + FAICAR in the cytosol. 10-Formyltetrahydrofolate:5'-phosphoribosyl-5-amino-4- (EC 2.1.2.3), encoded by peg.1737.
- 10-Formyltetrahydrofolate + GAR <=> H+ + Tetrahydrofolate + N-Formyl-GAR in the cytosol. 10-Formyltetrahydrofolate:5'-phosphoribosylglycinamide (EC 2.1.2.2), encoded by peg.22.
- H2O + ATP + L-Glutamine + N-Formyl-GAR => ADP + Phosphate + L-Glutamate + H+ + 5'-Phosphoribosylformylglycinamidine in the cytosol. 5'-Phosphoribosylformylglycinamide:L-glutamine amido-ligase (EC 6.3.5.3), encoded by peg.19.
- ATP + 5'-Phosphoribosylformylglycinamidine <=> ADP + Phosphate + H+ + AIR in the cytosol. 2-(Formamido)-N1-(5-phosphoribosyl)acetamidine cyclo-ligase (EC 6.3.3.1), encoded by peg.21.
- ATP + L-Aspartate + 5'-Phosphoribosyl-4-carboxy-5-aminoimidazole => ADP + Phosphate + 2 H+ + SAICAR in the cytosol. 1-(5-Phosphoribosyl)-5-amino-4-carboxyimidazole:L-aspartate ligase (EC 6.3.2.6), encoded by peg.18.
- SAICAR <=> Fumarate + AICAR in the cytosol. 1-(5'-Phosphoribosyl)-5-amino-4-(N-succinocarboxamide)-imidazole (EC 4.3.2.2), encoded by peg.28.
- ATP + ribose-5-phosphate <=> AMP + PRPP in the cytosol. ATP:D-ribose-5-phosphate pyrophosphotransferase (EC 2.7.6.1), encoded by (peg.14) or (peg.854).
- H2O + L-Glutamine + PRPP => PPi + L-Glutamate + 5-Phosphoribosylamine in the cytosol. 5-Phosphoribosylamine:pyrophosphate phosphoribosyltransferase (EC 2.4.2.14), encoded by peg.20.
- ATP + Glycine + 5-Phosphoribosylamine => ADP + Phosphate + H+ + GAR in the cytosol. 5-Phospho-D-ribosylamine:glycine ligase (ADP-forming) (EC 6.3.4.13), encoded by peg.24.
- H+ + 5'-Phosphoribosyl-4-carboxy-5-aminoimidazole => CO2 + AIR in the cytosol. 1-(5-Phospho-D-ribosyl)-5-amino-4-imidazolecarboxylate carboxy-lyase (EC 4.1.1.21), encoded by peg.1773 and peg.26.

Subsystem: De Novo Purine Biosynthesis